Pathway: Quorum sensing - Thermotoga sp. Cell2
KEGG pathway thz02024
Organism: Thermotoga sp. Cell2 (Prokaryotes > Bacteria > Thermotogota > Thermotoga)
Genes are placed on KEGG's reference pathway by orthology. The organism may not use every step.
Only part of this genome's gene assignments is listed here.
Class: Cellular Processes > Cellular community - prokaryotes

Genes:
* CELL2_04055: anthranilate synthase component I [K01657; EC 4.1.3.27]
* CELL2_08365: ABC transporter [K01995]
* CELL2_08360: ABC transporter-like protein [K01996]
* CELL2_08375: inner-membrane translocator [K01997]
* CELL2_08370: inner-membrane translocator [K01998]
* CELL2_08380: extracellular ligand-binding receptor [K01999]
* CELL2_02280: oligopeptide\/dipeptide ABC transporter ATPase [K02031]
* CELL2_04405: oligopeptide\/dipeptide ABC transporter ATPase [K02031]
* CELL2_04490: peptide ABC transporter ATPase [K02031]
* CELL2_04640: peptide ABC transporter ATPase [K02031]
* CELL2_05030: peptide ABC transporter ATPase [K02031]
* CELL2_08000: oligopeptide\/dipeptide ABC transporter ATPase [K02031]
* CELL2_08110: ABC transporter [K02031]
* CELL2_08320: oligopeptide\/dipeptide ABC transporter ATPase [K02031]
* CELL2_02115: peptide ABC transporter ATP-binding protein [K02032]
* CELL2_02270: oligopeptide\/dipeptide ABC transporter ATPase [K02032]
* CELL2_04400: oligopeptide\/dipeptide ABC transporter ATPase [K02032]
* CELL2_04495: peptide ABC transporter ATPase [K02032]
* CELL2_04645: ABC transporter [K02032]
* CELL2_08005: oligopeptide\/dipeptide ABC transporter ATPase [K02032]
* CELL2_08325: oligopeptide\/dipeptide ABC transporter ATPase [K02032]
* CELL2_02105: binding-protein-dependent transport systems inner membrane component [K02033]
* CELL2_02250: peptide ABC transporter permease [K02033]
* CELL2_04415: Binding-protein-dependent transport system inner membrane component [K02033]
* CELL2_04480: binding-protein-dependent transport systems inner membrane component [K02033]
* CELL2_04630: binding-protein-dependent transport systems inner membrane component [K02033]
* CELL2_05020: binding-protein-dependent transport systems inner membrane component [K02033]
* CELL2_08335: binding-protein-dependent transport systems inner membrane component [K02033]
* CELL2_02100: binding-protein-dependent transport systems inner membrane component [K02034]
* CELL2_02255: binding-protein-dependent transport systems inner membrane component [K02034]
* CELL2_04410: peptide ABC transporter permease [K02034]
* CELL2_04485: binding-protein-dependent transport systems inner membrane component [K02034]
* CELL2_04635: binding-protein-dependent transport systems inner membrane component [K02034]
* CELL2_05025: binding-protein-dependent transport systems inner membrane component [K02034]
* CELL2_07995: binding-protein-dependent transport systems inner membrane component [K02034]
* CELL2_08315: binding-protein-dependent transport systems inner membrane component [K02034]
* CELL2_02110: extracellular solute-binding protein [K02035]
* CELL2_02475: 4-phytase [K02035]
* CELL2_03230: extracellular solute-binding protein [K02035]
* CELL2_04420: Periplasmic binding protein [K02035]
* CELL2_04500: extracellular solute-binding protein [K02035]
* CELL2_04620: extracellular solute-binding protein [K02035]
* CELL2_05015: extracellular solute-binding protein family 5 [K02035]
* CELL2_07965: extracellular solute-binding protein family 5 [K02035]
* CELL2_07980: extracellular solute-binding protein [K02035]
* CELL2_08330: extracellular solute-binding protein family 5 [K02035]
* CELL2_06390: preprotein translocase subunit SecA [K03070; EC 7.4.2.8]
* secY (CELL2_06830): preprotein translocase subunit SecY [K03076]
* CELL2_06455: signal recognition particle protein Srp54 [K03106; EC 3.6.5.4]
* CELL2_05065: riboflavin biosynthesis protein RibD [K11752; EC 3.5.4.26, 1.1.1.193]
